Arabinogalactan biosynthesis - Mycobacterium - Rhodococcus sp. JS3073
KEGG pathway rhjs00572
Organism: Rhodococcus sp. JS3073 (Prokaryotes > Bacteria > Actinomycetota > Rhodococcus)
The steps and any description are KEGG's general ones. This genome's genes are matched to them by orthology.
Only part of this genome's gene assignments is listed here.
Class: Metabolism > Glycan biosynthesis and metabolism

Just like lipoarabinomannan (map00571), arabinogalactan (AG) is a major heteropolysaccharide found on the mycobacterium cell wall. AG consists of a linear galactan chain of galactofuranosyl (Galf) residues covalently connected to peptidoglycan (PG), with branches of three similar arabinan chains comprising arabinofuranosyl (Araf) residues. The non-reducing ends of arabinans are often covalently attached to the long fatty acids of mycolic acids. Thus, the covalently linked network of PG and mycolylated AG, termed the mycolyl-arabinogalactan-peptidoglycan (mAGP) complex, forms an exceptionally robust cell wall and provides a permeability barrier to antibiotics.

Reactions
* AGP + Trehalose monomycolate => mAGP. Trehalose monomycolate + AGP <=> alpha,alpha-Trehalose + mAGP (R13278, EC 2.3.1.-). Catalysed by diacylglycerol O-acyltransferase / trehalose O-mycolyltransferase / mycolyltransferase Ag85: OYT95_11825, OYT95_16820, OYT95_16825, OYT95_27655.

Other genes on the map
* OYT95_16775: arabinosyltransferase domain-containing protein [K11386; EC 2.4.2.-]
